Fragaria_vesca_SEED_model (dengxiao01/model_contorl): cis-vaccenate biosynthesis
Organism: Fragaria vesca
3 reactions and 5 genes.
The model file names no subsystems; reactions are grouped by the subsystem or pathway that their identifiers have in BiGG, VMH, KEGG or MetaCyc, so a group may be only a fragment of its pathway.

- H2O + Cis-vaccenoyl-ACPs ⇌ H+ + ACP + (11Z)-octadec-11-enoate in the stroma_0. RXN-9555 (EC 3.1.2.14), encoded by mrna30940.1-v1.0-hybrid or mrna17577.1-v1.0-hybrid.
- CO2 + ACP + 3-oxo-cis-vaccenoyl-ACPs → Malonyl-acyl-carrierprotein- + O-(S-9Z-hexadecenoylpantetheine-4'-phosphoryl)-L-serine residue in the stroma_0. FabF_d0 (EC 2.3.1.179), encoded by mrna25124.1-v1.0-hybrid.
- NAD + Cis-vaccenoyl-ACPs ⇌ NADH + H+ + a ( 2-trans-11-cis)-octadeca-2,11-dienoyl-[acyl-carrier protein] in the stroma_0. 1.3.1.9-RXN, encoded by mrna22616.1-v1.0-hybrid or mrna24430.1-v1.0-hybrid.